AGORA2 Escherichia coli 199900 1: Methionine and cysteine metabolism
Organism: Escherichia coli 199900 1
29 reactions and 39 genes.

1. homoserine O-succinyltransferase, EC 2.3.1.46
   L-homoserine + Succinyl-CoA → Coenzyme A + O-Succinyl-L-homoserine  (cytosol)
   Genes: 1116130.3.4540.peg
   MetaNetX MNXR3051

2. O-succinylhomoserine lyase reversible, EC 4.2.99.9
   L-cysteine + O-Succinyl-L-homoserine ⇌ L-cystathionine + proton + Succinate  (cytosol)
   Genes: EC1999001_RS02585 or WP_001297633.1
   MetaNetX MNXR15065

3. cystathionine b-lyase, EC 4.4.1.8
   L-cystathionine + Water → L-homocysteine + Ammonium + Pyruvate  (cytosol)
   Genes: 1116130.3.3450_18.peg
   MetaNetX MNXR93712

4. Adenosylhomocysteinase, EC 3.3.1.1
   S-Adenosyl-L-homocysteine + Water ⇌ Adenosine + L-homocysteine  (cytosol)
   Genes: WP_001007142.1
   MetaNetX MNXR578

5. Cystathionine Beta-Synthase, EC 4.2.1.22
   L-homocysteine + L-serine → L-cystathionine + Water  (cytosol)
   Genes: 1116130.3.2744_5.peg or 1116130.3.2750_7.peg
   Rhea 10115; KEGG R01290; MetaNetX MNXR97019

6. Methionine Synthase, EC 2.1.1.13
   5-Methyltetrahydrofolate + L-homocysteine → proton + L-methionine + 5,6,7,8-Tetrahydrofolate  (cytosol)
   Genes: 1116130.3.4547.peg
   Rhea 11175; KEGG R00946; MetaNetX MNXR101481

7. Methionine Adenosyltransferase, EC 2.5.1.6
   ATP + Water + L-methionine → S-Adenosyl-L-methionine + hydrogenphosphate + Diphosphate  (cytosol)
   Genes: EC1999001_RS27300 or EC1999001_RS07710
   Rhea 21083; KEGG R00177; MetaNetX MNXR101407

8. Methyltransferase, EC 2.1.1.-
   5 Methyltetrahydropteroyltri L glutamate + S-Adenosyl-L-homocysteine + proton ⇌ S-Adenosyl-L-methionine + Tetrahydropteroyltri L glutamate  (cytosol)
   Genes: WP_001739734.1 or EC1999001_RS03110
   MetaNetX MNXR29256

9. S-adenosyl-L-methionine:(S)-coclaurine-N-methyltransferase
   S-Adenosyl-L-methionine + (S)-Coclaurine ⇌ S-Adenosyl-L-homocysteine + proton + (S)-N-Methylcoclaurine  (cytosol)
   Genes: EC1999001_RS14055 or WP_001286581.1

10. S-adenosylhomocysteine nucleosidase reversible, EC 3.2.2.9
   S-Adenosyl-L-homocysteine + Water ⇌ Adenine + S-Ribosyl-L-homocysteine  (cytosol)
   Genes: EC1999001_RS21355 and EC1999001_RS21355
   MetaNetX MNXR579

11. S-ribosylhomocysteine cleavage enzyme, EC 4.4.1.21
   S-Ribosyl-L-homocysteine → 4,5-dihydroxy-2,3-pentanedione + L-homocysteine  (cytosol)
   Genes: WP_001130207.1 or EC1999001_RS09070
   MetaNetX MNXR4623

12. 5 methyltetrahydropteroyltriglutamate homocysteine S methyltransferase, EC 2.1.1.14
   5 Methyltetrahydropteroyltri L glutamate + L-homocysteine → L-methionine + Tetrahydropteroyltri L glutamate  (cytosol)
   Genes: 1116130.3.4354_18.peg
   MetaNetX MNXR7613

13. methionine g lyase, EC 4.4.1.11
   Water + L-methionine → 2-Oxobutanoate + Methanethiol + Ammonium  (cytosol)
   Genes: EC1999001_RS14430
   MetaNetX MNXR83302

14. O-succinylhomoserine lyase (elimination), reversible, EC 4.2.99.9
   Water + O-Succinyl-L-homoserine ⇌ 2-Oxobutanoate + proton + Ammonium + Succinate  (cytosol)
   Genes: EC1999001_RS02585 or WP_001297633.1
   MetaNetX MNXR84197

15. L-methionine methanethiol-lyase
   L-methionine ⇌ 2-Aminobut-2-enoate + Methanethiol  (cytosol)
   Genes: EC1999001_RS14430

16. L-methionine-S-oxide reductase, reversible, EC 1.8.4.13, 1.8.4.14
   L-Methionine Sulfoxide + Reduced thioredoxin ⇌ Water + L-methionine + Oxidized thioredoxin  (cytosol)
   Genes: EC1999001_RS01135
   MetaNetX MNXR83306

17. cysteine synthase (Thiosulfate), EC 2.5.1.47
   O-Acetyl-L-serine + Reduced thioredoxin + thiosulfate(2-) ⇌ Acetate + L-cysteine + proton + Sulfite + Oxidized thioredoxin  (cytosol)
   Genes: EC1999001_RS10560
   MetaNetX MNXR82091

18. Cysteine Desulfhydrase, EC 4.4.1.1
   L-cysteine + Water → Hydrogen sulfide + Ammonium + Pyruvate  (cytosol)
   Genes: EC1999001_RS07310 or WP_001320425.1
   MetaNetX MNXR82085

19. cysteine synthase, EC 2.5.1.47
   O-Acetyl-L-serine + Hydrogen sulfide → Acetate + L-cysteine + proton  (cytosol)
   Genes: 1116130.3.2744_5.peg or 1116130.3.2750_7.peg
   MetaNetX MNXR30965

20. O-Acetyl-L-homoserine succinate-lyase (adding cysteine), EC 2.5.1.48
   O-Acetyl-L-homoserine + L-cysteine → Acetate + L-cystathionine + proton  (cytosol)
   Genes: 1116130.3.4471.peg
   MetaNetX MNXR79604

21. 3-sulfolactate bisulfite-lyase
   3-Sulfolactate ⇌ proton + Pyruvate + Sulfite  (cytosol)
   Genes: EC1999001_RS13405 or WP_001237796.1

22. 3-Mercaptopyruvate:Cyanide Sulfurtransferase, EC 2.8.1.2
   3-mercaptopyruvate + Sulfite → Pyruvate + thiosulfate(2-)  (cytosol)
   Genes: WP_001739235.1 or EC1999001_RS17560
   Rhea 21743; KEGG R03105

23. S-adenosyl-L-methionine:S-adenosyl-L-methionine 3-amino-3-carboxypropyltransferase
   3 S-Adenosyl-L-methionine ⇌ 3 5-Methylthioadenosine + 4 proton + Nicotianamine  (cytosol)
   Genes: EC1999001_RS10560

24. 3-Mercaptolactate:NAD+ Oxidoreductase, EC 1.1.1.27
   3-Mercaptolactate + Nicotinamide adenine dinucleotide ⇌ proton + 3-mercaptopyruvate + Nicotinamide adenine dinucleotide - reduced  (cytosol)
   Genes: EC1999001_RS04375
   MetaNetX MNXR69411

25. 3-Mercaptopyruvate Sulfurtransferase, EC 2.8.1.2
   hydrogen cyanide + 3-mercaptopyruvate → proton + Pyruvate + thiocyanate  (cytosol)
   Genes: WP_001739235.1 or EC1999001_RS17560
   KEGG R03106; MetaNetX MNXR101422

26. RE3009C
   Phosphoadenosine phosphosulfate + Reduced thioredoxin → 2 proton + adenosine 3,5-bismonophosphate(4-) + Sulfite + Oxidized thioredoxin  (cytosol)
   Genes: (EC1999001_RS08660 and unknown gene) or (WP_001587174.1 or WP_000213028.1)
   MetaNetX MNXR83571

27. Serine acetyltransferase (EC 2.3.1.30)
   Acetyl-CoA + L-serine → O-Acetyl-L-serine + Coenzyme A  (cytosol)
   Genes: 1116130.3.4079_1.peg or 1116130.3.760_4.peg
   MetaNetX MNXR4808

28. 2-keto-4-methylthiobutyrate transamination, EC 2.6.1.5, 2.6.1.57
   2-keto-4-methylthiobutyrate + L-glutamate → 2-Oxoglutarate + L-methionine  (cytosol)
   Genes: EC1999001_RS18645
   KEGG R07396; MetaNetX MNXR95923

29. L-Serine Ammonia-Lyase Ec:4.3.1.17
   L-serine → Ammonium + Pyruvate  (cytosol)
   Genes: WP_000622115.1 or ((EC1999001_RS06765 or EC1999001_RS08450 or EC1999001_RS12590) and (EC1999001_RS06765 or EC1999001_RS08450 or EC1999001_RS12590))
   MetaNetX MNXR84190